Pathway: Caprolactam degradation - Sinorhizobium meliloti 1021
KEGG pathway sme00930
Organism: Sinorhizobium meliloti 1021 (Prokaryotes > Bacteria > Alphaproteobacteria > Sinorhizobium)
Genes are placed on KEGG's reference pathway by orthology. The organism may not use every step.
Class: Metabolism > Xenobiotics biodegradation and metabolism

## Reactions
  epsilon-Caprolactone => 6-Hydroxyhexanoic acid. epsilon-Caprolactone + H2O <=> 6-Hydroxyhexanoic acid (R03751, EC 3.1.1.17). Catalysed by gluconolactonase: SM_b20453, SMa0196.
  5-Carboxy-2-pentenoyl-CoA => (3S)-3-Hydroxyadipyl-CoA. 5-Carboxy-2-pentenoyl-CoA + H2O <=> (3S)-3-Hydroxyadipyl-CoA (R06942, EC 4.2.1.17). Catalysed by enoyl-CoA hydratase: SMc01153; 3-hydroxyacyl-CoA dehydrogenase / enoyl-CoA hydratase / 3-hydroxybutyryl-CoA epimerase: fadB (SMc02227).
  (3S)-3-Hydroxyadipyl-CoA => 3-Oxoadipyl-CoA. (3S)-3-Hydroxyadipyl-CoA + NAD+ <=> 3-Oxoadipyl-CoA + NADH + H+ (R06941, EC 1.1.1.35). Catalysed by 3-hydroxyacyl-CoA dehydrogenase / enoyl-CoA hydratase / 3-hydroxybutyryl-CoA epimerase: fadB.
